Nitrogen metabolism in Neisseria meningitidis serogroup B (strain NZ-05/33)
Subsystem of Path2Models BMID000000142612, a genome-scale metabolic model of Neisseria meningitidis serogroup B (strain NZ-05/33). It holds 14 reactions and 7 genes.
The model assigns no subsystems; reactions are grouped by the KEGG pathway of their KEGG reaction, so a group may be only a fragment of its pathway. Arrows are two-way because the pipeline did not curate directions.

1. L-Glutamate:ammonia ligase (ADP-forming) (MNXR32767_i), EC 6.3.1.2
   H(+) + L-glutamine zwitterion + ADP + phosphate <=> NH4(+) + ATP + L-glutamate  (intracellular)
   Genes: NMBNZ0533_1886

2. L-glutamate:NAD+ oxidoreductase (deaminating) (MNXR32818_i), EC 1.4.1.2, 1.4.1.3, 1.4.1.4
   H2O + NAD(+) + L-glutamate <=> H(+) + NADH(2-) + NH4(+) + 2-oxoglutarate  (intracellular)
   Genes: NMBNZ0533_1454 or NMBNZ0533_1685

3. L-Glutamate:NADP+ oxidoreductase (deaminating) (MNXR33333_i), EC 1.4.1.13, 1.4.1.2, 1.4.1.3, 1.4.1.4
   H2O + NADP(+) + L-glutamate <=> H(+) + NH4(+) + 2-oxoglutarate + NADPH  (intracellular)
   Genes: NMBNZ0533_1685 or NMBNZ0533_1454

4. L-glutamate:NAD+ oxidoreductase (transaminating) (MNXR31608_i), EC 1.4.1.14
   H(+) + NADH(2-) + 2-oxoglutarate + L-glutamine zwitterion <=> NAD(+) + 2 L-glutamate  (intracellular)
   Genes: NMBNZ0533_1454 or NMBNZ0533_1685

5. L-Glutamate:NADP+ oxidoreductase (transaminating) (MNXR31609_i), EC 1.4.1.13
   H(+) + 2-oxoglutarate + L-glutamine zwitterion + NADPH <=> NADP(+) + 2 L-glutamate  (intracellular)
   Genes: NMBNZ0533_1454 or NMBNZ0533_1685

6. nitrous-oxide:NADP+ oxidoreductase (MNXR9366_i), EC 1.7.1.14, 1.7.2.5
   H2O + NADP(+) + dinitrogen oxide <=> H(+) + 2 nitric oxide + NADPH  (intracellular)
   Genes: NMBNZ0533_1599

7. nitric-oxide:ferricytochrome-c oxidoreductase (MNXR14661_i), EC 1.7.2.1
   H2O + nitric oxide + ferricytochrome c <=> H(+) + nitrite + ferrocytochrome c  (intracellular)
   Genes: NMBNZ0533_1600

8. nitrous-oxide:ferricytochrome-c oxidoreductase (MNXR14561_i), EC 1.7.2.5
   H2O + 2 ferricytochrome c + dinitrogen oxide <=> 2 H(+) + 2 nitric oxide + 2 ferrocytochrome c  (intracellular)
   Genes: NMBNZ0533_1599

9. nitric-oxide:oxidized azurin oxidoreductase (MNXR59187_i), EC 1.7.2.1
   H2O + nitric oxide + an oxidized azurin <=> H(+) + nitrite + a reduced azurin  (intracellular)
   Genes: NMBNZ0533_1600

10. ethylnitronate:oxygen 2-oxidoreductase (nitrite-forming) (MNXR59104_i), EC 1.13.12.16
   H(+) + nitrite + H2O + flavin mononucleotide + acetaldehyde <=> FMNH2 + nitroethane + dioxygen  (intracellular)
   Genes: NMBNZ0533_1434

11. nitrous-oxide:NAD+ oxidoreductase (MNXR3817_i), EC 1.7.1.14, 1.7.2.5, 1.7.99.7
   H2O + dinitrogen oxide + NAD(+) <=> H(+) + NADH(2-) + 2 nitric oxide  (intracellular)
   Genes: NMBNZ0533_1599

12. R09808 (MNXR19022_i), EC 1.7.1.14
   dinitrogen oxide + dinitrogen <=> hydrogen azide + nitric oxide  (intracellular)
   Genes: NMBNZ0533_1599

13. R09809 (MNXR19023_i), EC 1.7.1.14
   H2O + dinitrogen oxide <=> NH4(+) + nitric oxide  (intracellular)
   Genes: NMBNZ0533_1599

14. carbonate hydro-lyase (carbon-dioxide-forming) (MNXR2856_i), EC 1.6.5.4, 4.2.1.1
   H(+) + bicarbonate <=> CO(2) + H2O  (intracellular)
   Genes: NMBNZ0533_1957